factor 430 biosynthesis in Haemophilus parainfluenzae ATCC 33392
Subsystem of Generated by homology with MetaCyc database (JunGeng/Microbiota-D3), a genome-scale metabolic model of Haemophilus parainfluenzae ATCC 33392. It holds 3 reactions and 1 gene.

1. uroporphyrinogen-III C-methyltransferase;uroporphyrin-III (C2)-methyltransferase;S-adenosyl-L-methionine:uroporphyrinogen-III C-methyltransferase;uroporphyrinogen-III (C2)-methyltransferase (UROPORIIIMETHYLTRANSA-RXN)
   S-Adenosyl-L-methionine + uroporphyrinogen-III -> S-adenosyl-L-homocysteine + precorrin-1 + H+  (system)
   Genes: cysG

2. uroporphyrinogen-III (C7)-methyltransferase;uroporphyrin-III (C7)-methyltransferase;precorrin-1 C-methyltransferase;S-adenosyl-L-methionine:precorrin-1 C-methyltransferase (RXN-8675)
   precorrin-1 + S-Adenosyl-L-methionine -> S-adenosyl-L-homocysteine + precorrin-2  (system)
   Genes: cysG

3. precorrin-2 dehydrogenase (DIMETHUROPORDEHYDROG-RXN), EC 1.3.1.76
   precorrin-2 + NAD+ -> NADH + 2 H+ + sirohydrochlorin  (system)
   Genes: cysG